# Cardiolipin Biosynthesis CL(14:1(9Z)/16:1(9Z)/20:0/22:0) (SMP0097361, PW098384)

Organism: Drosophila melanogaster
Category: Metabolic

## Description
Cardiolipin (CL) is an important component of the inner mitochondrial membrane where it constitutes about 20% of the total lipid composition. It is essential for the optimal function of numerous enzymes that are involved in mitochondrial energy metabolism (Wikipedia). Cardiolipin biosynthesis occurs mainly in the mitochondria, but there also exists an alternative synthesis route for CDP-diacylglycerol that takes place in the endoplasmic reticulum. This second route may supplement this pathway. All membrane-localized enzymes are coloured dark green in the image. First, dihydroxyacetone phosphate (or glycerone phosphate) from glycolysis is used by the cytosolic enzyme glycerol-3-phosphate dehydrogenase [NAD(+)] to synthesize sn-glycerol 3-phosphate. Second, the mitochondrial outer membrane enzyme glycerol-3-phosphate acyltransferase esterifies an acyl-group to the sn-1 position of sn-glycerol 3-phosphate to form 1-acyl-sn-glycerol 3-phosphate (lysophosphatidic acid or LPA). Third, the enzyme 1-acyl-sn-glycerol-3-phosphate acyltransferase converts LPA into phosphatidic acid (PA or 1,2-diacyl-sn-glycerol 3-phosphate) by esterifying an acyl-group to the sn-2 position of the glycerol backbone. PA is then transferred to the inner mitochondrial membrane to continue cardiolipin synthesis. Fourth, magnesium-dependent phosphatidate cytidylyltransferase catalyzes the conversion of PA into CDP-diacylglycerol. Fifth, CDP-diacylglycerol--glycerol-3-phosphate 3-phosphatidyltransferase synthesizes phosphatidylglycerophosphate (PGP). Sixth, phosphatidylglycerophosphatase and protein-tyrosine phosphatase dephosphorylates PGP to form phosphatidylglycerol (PG). Last, cardiolipin synthase catalyzes the synthesis of cardiolipin by transferring a phosphatidyl group from a second CDP-diacylglycerol to PG. It requires a divalent metal cation cofactor.

## Reactions and transport
1. NADH + Dihydroxyacetone phosphate + Hydrogen Ion => NAD + Glycerol 3-phosphate; catalyst: Glycerol-3-phosphate dehydrogenase [NAD(+)], cytoplasmic (Gpdh)
2. Myristoleoyl-CoA + Glycerol 3-phosphate => Coenzyme A + LPA(14:1(9Z)/0:0); catalyst: BcDNA.GH07066 (mino)
3. LPA(14:1(9Z)/0:0) + Palmitoleyl-CoA => Coenzyme A + PA(14:1(9Z)/16:1(9Z)); catalyst: 1-acyl-sn-glycerol-3-phosphate acyltransferase (Agpat1)
4. Transport: PA(14:1(9Z)/16:1(9Z)) [Mitochondrial Outer Membrane] => PA(14:1(9Z)/16:1(9Z)) [Mitochondrial Inner Membrane]
5. PA(14:1(9Z)/16:1(9Z)) + Cytidine triphosphate => CDP-DG(14:1(9Z)/16:1(9Z)) + Pyrophosphate; catalyst: Phosphatidate cytidylyltransferase (CdsA-RA); EC 2.7.7.41
6. CDP-DG(14:1(9Z)/16:1(9Z)) + Glycerol 3-phosphate => PGP(14:1(9Z)/16:1(9Z)) + Cytidine monophosphate; catalyst: CDP-diacylglycerol--glycerol-3-phosphate 3-phosphatidyltransferase (PL D); EC 2.7.8.5
7. PGP(14:1(9Z)/16:1(9Z)) + Water => PG(14:1(9Z)/16:1(9Z)) + Phosphate; catalyst: Phosphatidylglycerophosphatase and protein-tyrosine phosphatase 1 (PTPMT1)
8. PG(14:1(9Z)/16:1(9Z)) + CDP-DG(20:0/22:0) => Cytidine monophosphate + CL(14:1(9Z)/16:1(9Z)/20:0/22:0); catalyst: Probable cardiolipin synthase (CMP-forming) (CLS)

## Linked pathways
Glycolysis via Dihydroxyacetone phosphate

## Proteins
Phosphatidate cytidylyltransferase (CdsA-RA, B6IDT4); BcDNA.GH07066 (mino, Q9Y137); 1-acyl-sn-glycerol-3-phosphate acyltransferase (Agpat1, Q9VYJ4); Glycerol-3-phosphate dehydrogenase [NAD(+)], cytoplasmic (Gpdh, Q9VML0); CDP-diacylglycerol--glycerol-3-phosphate 3-phosphatidyltransferase (PL D, Q9VE36); Phosphatidylglycerophosphatase and protein-tyrosine phosphatase 1 (PTPMT1, Q9VCI6); Probable cardiolipin synthase (CMP-forming) (CLS, Q9VBN4)

## Metabolites
CDP-DG(14:1(9Z)/16:1(9Z)); CDP-DG(20:0/22:0); CL(14:1(9Z)/16:1(9Z)/20:0/22:0); Coenzyme A; Cytidine monophosphate; Cytidine triphosphate; Dihydroxyacetone phosphate; Glycerol 3-phosphate; Hydrogen Ion; LPA(14:1(9Z)/0:0); Myristoleoyl-CoA; NAD; NADH; PA(14:1(9Z)/16:1(9Z)); PG(14:1(9Z)/16:1(9Z)); PGP(14:1(9Z)/16:1(9Z)); Palmitoleyl-CoA; Phosphate; Pyrophosphate; Water